A KEGG organism pathway
Organism: Arabidopsis lyrata (lyrate rockcress) (Eukaryotes > Plants > Eudicots > Mustard family)
Projected from a reference pathway through KEGG orthologs, so not all of it need apply to this organism.
Only part of this genome's gene assignments is listed here. (part 1 of 2)

Reaction sequence 1:
1. CO2 + D-Ribulose 1,5-bisphosphate <=> 3-Phospho-D-glycerate. D-Ribulose 1,5-bisphosphate + CO2 + H2O <=> 2 3-Phospho-D-glycerate (R00024, EC 4.1.1.39). Catalysed by ribulose-bisphosphate carboxylase large chain: rbcL (32283048); ribulose-bisphosphate carboxylase small chain: 110226891, 9304848, 9306912, 9324639.
2. 3-Phospho-D-glycerate <=> 3-Phospho-D-glyceroyl phosphate. ATP + 3-Phospho-D-glycerate <=> ADP + 3-Phospho-D-glyceroyl phosphate (R01512, EC 2.7.2.3). Catalysed by phosphoglycerate kinase: 9318856, 9325316, 9330626.
3. 3-Phospho-D-glyceroyl phosphate <=> D-Glyceraldehyde 3-phosphate. D-Glyceraldehyde 3-phosphate + Orthophosphate + NAD+ <=> 3-Phospho-D-glyceroyl phosphate + NADH + H+ (R01061, EC 1.2.1.12). Catalysed by glyceraldehyde 3-phosphate dehydrogenase (phosphorylating): 9318398, 9325314, 9326068, 9328964. Alternatively: D-Glyceraldehyde 3-phosphate + Orthophosphate + NADP+ <=> 3-Phospho-D-glyceroyl phosphate + NADPH + H+ (R01063, EC 1.2.1.13). Catalysed by glyceraldehyde-3-phosphate dehydrogenase (NADP+) (phosphorylating): 9311398, 9326040, 9327306.
4. D-Glyceraldehyde 3-phosphate <=> Glycerone phosphate (R01015, EC 5.3.1.1). Catalysed by triosephosphate isomerase (TIM): 9314102, 9314604.
5. D-Glyceraldehyde 3-phosphate + Glycerone phosphate <=> D-Fructose 1,6-bisphosphate. D-Fructose 1,6-bisphosphate <=> Glycerone phosphate + D-Glyceraldehyde 3-phosphate (R01068, EC 4.1.2.13). Catalysed by fructose-bisphosphate aldolase, class I: 110227833, 9302900, 9303634, 9305677, 9312243, 9312801, 9314611, 9317511.
6. D-Fructose 1,6-bisphosphate <=> D-Fructose 6-phosphate. D-Fructose 1,6-bisphosphate + H2O <=> D-Fructose 6-phosphate + Orthophosphate (R00762, EC 3.1.3.11). Catalysed by fructose-1,6-bisphosphatase I: 9300972, 9314022, 9330022.
7. D-Fructose 6-phosphate + D-Glyceraldehyde 3-phosphate <=> D-Erythrose 4-phosphate + D-Xylulose 5-phosphate (R01067, EC 2.2.1.1). Catalysed by transketolase: 9309039, 9314416.
8. D-Erythrose 4-phosphate + Glycerone phosphate <=> Sedoheptulose 1,7-bisphosphate. Sedoheptulose 1,7-bisphosphate <=> Glycerone phosphate + D-Erythrose 4-phosphate (R01829, EC 4.1.2.13). Catalysed by fructose-bisphosphate aldolase, class I: 110227833, 9302900, 9303634, 9305677, 9312243, 9312801, 9314611, 9317511.
9. From the product of step 7: D-Erythrose 4-phosphate + D-Fructose 6-phosphate <=> Sedoheptulose 7-phosphate + D-Glyceraldehyde 3-phosphate. Sedoheptulose 7-phosphate + D-Glyceraldehyde 3-phosphate <=> D-Erythrose 4-phosphate + D-Fructose 6-phosphate (R08575, EC 2.2.1.2). Catalysed by transaldolase: 9309679, 9325985.
10. From the product of step 8: Sedoheptulose 1,7-bisphosphate <=> Sedoheptulose 7-phosphate. Sedoheptulose 1,7-bisphosphate + H2O <=> Sedoheptulose 7-phosphate + Orthophosphate (R01845, EC 3.1.3.37). Catalysed by sedoheptulose-bisphosphatase: 9312404.
11. Sedoheptulose 7-phosphate + D-Glyceraldehyde 3-phosphate <=> D-Ribose 5-phosphate + D-Xylulose 5-phosphate (R01641, EC 2.2.1.1). Catalysed by transketolase: 9309039, 9314416.
12. D-Ribose 5-phosphate <=> D-Ribulose 5-phosphate (R01056, EC 5.3.1.6). Catalysed by ribose 5-phosphate isomerase A: 110228369, 9301435, 9320537, 9323409.
13. From the product of step 11: D-Xylulose 5-phosphate <=> D-Ribulose 5-phosphate. D-Ribulose 5-phosphate <=> D-Xylulose 5-phosphate (R01529, EC 5.1.3.1). Catalysed by ribulose-phosphate 3-epimerase: 9300808, 9320323, 9322470, 9324027.
14. D-Ribulose 5-phosphate <=> D-Ribulose 1,5-bisphosphate. ATP + D-Ribulose 5-phosphate <=> ADP + D-Ribulose 1,5-bisphosphate (R01523, EC 2.7.1.19). Catalysed by phosphoribulokinase: 9327029.

Reaction sequence 2:
1. beta-D-Glucose 6-phosphate <=> D-Glucono-1,5-lactone 6-phosphate. beta-D-Glucose 6-phosphate + NADP+ <=> D-Glucono-1,5-lactone 6-phosphate + NADPH + H+ (R02736, EC 1.1.1.363, 1.1.1.49). Catalysed by glucose-6-phosphate 1-dehydrogenase: 9304711, 9306520, 9307617, 9313103, 9326778, 9328567. Alternatively: beta-D-Glucose 6-phosphate + NAD+ <=> D-Glucono-1,5-lactone 6-phosphate + NADH + H+ (R10907, EC 1.1.1.363). Catalysed by glucose-6-phosphate 1-dehydrogenase: 9304711, 9306520, 9307617, 9313103, 9326778, 9328567.
2. D-Glucono-1,5-lactone 6-phosphate <=> 6-Phospho-D-gluconate. D-Glucono-1,5-lactone 6-phosphate + H2O <=> 6-Phospho-D-gluconate (R02035, EC 3.1.1.31). Catalysed by 6-phosphogluconolactonase: 9310262, 9310263, 9310264, 9313737, 9326080.
3. 6-Phospho-D-gluconate <=> D-Ribulose 5-phosphate. 6-Phospho-D-gluconate + NADP+ <=> D-Ribulose 5-phosphate + CO2 + NADPH + H+ (R01528, EC 1.1.1.44). Catalysed by 6-phosphogluconate dehydrogenase: 9304654, 9318292, 9323978. Alternatively: 6-Phospho-D-gluconate + NAD+ <=> D-Ribulose 5-phosphate + CO2 + NADH + H+ (R10221, EC 1.1.1.343). Catalysed by 6-phosphogluconate dehydrogenase: 9304654, 9318292, 9323978.
4. D-Ribulose 5-phosphate <=> D-Xylulose 5-phosphate. Reaction R01529 (9300808, 9320323, 9322470, 9324027), as in step 13 of reaction sequence 1.
5. From the product of step 3: D-Ribulose 5-phosphate <=> D-Ribose 5-phosphate. Reaction R01056 (110228369, 9301435, 9320537, 9323409), as in step 12 of reaction sequence 1.
6. D-Ribose 5-phosphate + D-Xylulose 5-phosphate <=> Sedoheptulose 7-phosphate + D-Glyceraldehyde 3-phosphate. Reaction R01641 (9309039, 9314416), as in step 11 of reaction sequence 1.
7. Sedoheptulose 7-phosphate + D-Glyceraldehyde 3-phosphate <=> D-Erythrose 4-phosphate + D-Fructose 6-phosphate. Reaction R08575 (9309679, 9325985), as in step 9 of reaction sequence 1.
8. D-Erythrose 4-phosphate + D-Xylulose 5-phosphate <=> D-Fructose 6-phosphate + D-Glyceraldehyde 3-phosphate. Reaction R01067 (9309039, 9314416), as in step 7 of reaction sequence 1.
9. D-Fructose 6-phosphate <=> alpha-D-Glucose 6-phosphate. alpha-D-Glucose 6-phosphate <=> D-Fructose 6-phosphate (R13199, EC 5.3.1.9). Catalysed by glucose-6-phosphate isomerase: 9301563, 9305781.
10. alpha-D-Glucose 6-phosphate <=> beta-D-Glucose 6-phosphate (R02739, EC 5.1.3.15, 5.3.1.9). Catalysed by glucose-6-phosphate 1-epimerase: 9300588, 9301136, 9305716, 9305838, 9309739, 9312693, 9320340; glucose-6-phosphate isomerase: 9301563, 9305781.

Reaction sequence 3:
1. Phosphoenolpyruvate <=> Oxaloacetate. Orthophosphate + Oxaloacetate <=> H2O + Phosphoenolpyruvate + CO2 (R00345, EC 4.1.1.31). Catalysed by phosphoenolpyruvate carboxylase: 9316063, 9318970, 9323269, 9326740, 9327804.
2. Oxaloacetate <=> L-Aspartate. L-Aspartate + 2-Oxoglutarate <=> Oxaloacetate + L-Glutamate (R00355, EC 2.6.1.1). Catalysed by aspartate aminotransferase, cytoplasmic: 9307549, 9307962, 9322519; aspartate aminotransferase, mitochondrial: 9317213.
3. L-Aspartate <=> Oxaloacetate. Reaction R00355 (9307549, 9307962, 9322519, 9317213), as in step 2 of reaction sequence 3.
4. Oxaloacetate <=> (S)-Malate. (S)-Malate + NAD+ <=> Oxaloacetate + NADH + H+ (R00342, EC 1.1.1.37). Catalysed by malate dehydrogenase: 9299740, 9302237, 9328278; malate dehydrogenase: 9309482, 9311912, 9314701, 9318975, 9330491.
5. (S)-Malate <=> Pyruvate. (S)-Malate + NAD+ <=> Pyruvate + CO2 + NADH + H+ (R00214, EC 1.1.1.39). Catalysed by malate dehydrogenase (decarboxylating): 9309009, 9319868.
6. Pyruvate <=> L-Alanine. L-Alanine + 2-Oxoglutarate <=> Pyruvate + L-Glutamate (R00258, EC 2.6.1.2). Catalysed by alanine transaminase: 9324933, 9326279; glutamate--glyoxylate aminotransferase: 9323376, 9329338.
7. L-Alanine <=> Pyruvate. Reaction R00258 (9324933, 9326279, 9323376, 9329338), as in step 6 of reaction sequence 3.
8. Pyruvate <=> Phosphoenolpyruvate. ATP + Pyruvate + Orthophosphate <=> AMP + Phosphoenolpyruvate + Diphosphate (R00206, EC 2.7.9.1). Catalysed by pyruvate, orthophosphate dikinase: 9306304.

Reaction sequence 4:
1. Phosphoenolpyruvate <=> Oxaloacetate. Reaction R00345 (9316063, 9318970, 9323269, 9326740, 9327804), as in step 1 of reaction sequence 3.
2. Oxaloacetate <=> (S)-Malate. (S)-Malate + NADP+ <=> Oxaloacetate + NADPH + H+ (R00343, EC 1.1.1.82). Catalysed by malate dehydrogenase (NADP+): 9300640.
3. (S)-Malate <=> Pyruvate + CO2. (S)-Malate + NADP+ <=> Pyruvate + CO2 + NADPH + H+ (R00216, EC 1.1.1.40). Catalysed by malate dehydrogenase (oxaloacetate-decarboxylating)(NADP+): 9308252, 9309596, 9320033, 9325390.
4. Pyruvate <=> Phosphoenolpyruvate. Reaction R00206 (9306304), as in step 8 of reaction sequence 3.

Reaction sequence 5:
1. Nitrate <=> Nitrite. Nitrite + NAD+ + H2O <=> Nitrate + NADH + H+ (R00794, EC 1.7.1.1, 1.7.1.2). Catalysed by nitrate reductase (NAD(P)H): 9325221, 9329985. Alternatively: Nitrite + NADP+ + H2O <=> Nitrate + NADPH + H+ (R00796, EC 1.7.1.2, 1.7.1.3). Catalysed by nitrate reductase (NAD(P)H): 9325221, 9329985.
2. Nitrite <=> Ammonia. Ammonia + 2 H2O + 6 Oxidized ferredoxin <=> Nitrite + 6 Reduced ferredoxin + 6 H+ (R00790, EC 1.7.7.1). Catalysed by ferredoxin-nitrite reductase: 9319973.

Further reactions:
  Acetyl-CoA <=> Malonyl-CoA. ATP + Acetyl-CoA + HCO3- <=> ADP + Orthophosphate + Malonyl-CoA (R00742, EC 6.4.1.2). Catalysed by acetyl-CoA carboxylase, biotin carboxylase subunit: 9306499; acetyl-CoA carboxylase carboxyl transferase subunit alpha: 9317627; acetyl-CoA carboxylase carboxyl transferase subunit beta: accD (32283105); acetyl-CoA carboxylase biotin carboxyl carrier protein: 9307738, 9309841; acetyl-CoA carboxylase / biotin carboxylase 1: 9327275, 9329973.
  3-Hydroxypropionyl-CoA <=> Propenoyl-CoA. 3-Hydroxypropionyl-CoA <=> Propenoyl-CoA + H2O (R03045, EC 4.2.1.17). Catalysed by enoyl-CoA hydratase: 9306245.
  Succinate <=> Fumarate. Quinone + Succinate <=> Hydroquinone + Fumarate (R02164, EC 1.3.5.1). Catalysed by succinate dehydrogenase (ubiquinone) flavoprotein subunit: 9302813, 9320201; succinate dehydrogenase (ubiquinone) iron-sulfur subunit: 9302725, 9304714, 9313115; succinate dehydrogenase (ubiquinone) cytochrome b560 subunit: 9307450; succinate dehydrogenase (ubiquinone) subunit 4: 9318138.
  Fumarate <=> (S)-Malate. (S)-Malate <=> Fumarate + H2O (R01082, EC 4.2.1.2). Catalysed by fumarate hydratase, class II: 9300161, 9316376.
  Succinate semialdehyde <=> 4-Hydroxybutanoic acid. 4-Hydroxybutanoic acid + NADP+ <=> Succinate semialdehyde + H+ + NADPH (R09281, EC 1.1.1.-). Catalysed by glyoxylate/succinic semialdehyde reductase: 9321794, 9329023.
  Crotonoyl-CoA <=> (S)-3-Hydroxybutanoyl-CoA. (S)-3-Hydroxybutanoyl-CoA <=> Crotonoyl-CoA + H2O (R03026, EC 4.2.1.17). Catalysed by enoyl-CoA hydratase: 9306245.
  Acetoacetyl-CoA <=> Acetyl-CoA. 2 Acetyl-CoA <=> CoA + Acetoacetyl-CoA (R00238, EC 2.3.1.9). Catalysed by acetyl-CoA C-acetyltransferase: 9299401, 9299957.
  2-Oxoglutarate <=> Isocitrate. Isocitrate + NADP+ <=> 2-Oxoglutarate + CO2 + NADPH + H+ (R00267, EC 1.1.1.42). Catalysed by isocitrate dehydrogenase: 9309747, 9323052, 9330628.
  Isocitrate <=> cis-Aconitate. Isocitrate <=> cis-Aconitate + H2O (R01900, EC 4.2.1.3). Catalysed by aconitate hydratase: 110229838, 9303604, 9305129, 9306509, 9319771.
  cis-Aconitate <=> Citrate. Citrate <=> cis-Aconitate + H2O (R01325, EC 4.2.1.3). Catalysed by aconitate hydratase: 110229838, 9303604, 9305129, 9306509, 9319771.
  Citrate <=> Acetyl-CoA. ATP + Citrate + CoA <=> ADP + Orthophosphate + Acetyl-CoA + Oxaloacetate (R00352, EC 2.3.3.8). Catalysed by ATP citrate (pro-S)-lyase: 9300060, 9318551, 9322651, 9325888, 9328568.
  Oxaloacetate + Acetyl-CoA <=> Citrate. Citrate + CoA <=> Acetyl-CoA + H2O + Oxaloacetate (R00351, EC 2.3.3.1). Catalysed by citrate synthase: 9312603, 9314305, 9314306, 9316174, 9317939.
  Isocitrate <=> Oxalosuccinate. Isocitrate + NADP+ <=> Oxalosuccinate + NADPH + H+ (R01899, EC 1.1.1.42). Catalysed by isocitrate dehydrogenase: 9309747, 9323052, 9330628.
  Oxalosuccinate <=> 2-Oxoglutarate. Oxalosuccinate <=> 2-Oxoglutarate + CO2 (R00268, EC 1.1.1.42). Catalysed by isocitrate dehydrogenase: 9309747, 9323052, 9330628.
  2-Oxoglutarate <=> L-Glutamate. L-Glutamate + NADP+ + H2O <=> 2-Oxoglutarate + Ammonia + NADPH + H+ (R00248, EC 1.4.1.3, 1.4.1.4). Catalysed by glutamate dehydrogenase (NAD(P)+): 9307342, 9307875, 9320484; glutamate dehydrogenase (NADP+): 9330391.
  Glycine <=> L-Serine. 5,10-Methylenetetrahydrofolate + Glycine + H2O <=> Tetrahydrofolate + L-Serine (R00945, EC 2.1.2.1). Catalysed by glycine hydroxymethyltransferase: 9302994, 9303311, 9304401, 9306422, 9308303, 9327283, 9329268.
  L-Serine <=> Hydroxypyruvate. L-Serine + Glyoxylate <=> Hydroxypyruvate + Glycine (R00588, EC 2.6.1.45). Catalysed by alanine-glyoxylate transaminase / serine-glyoxylate transaminase / serine-pyruvate transaminase: 9321937.
  Hydroxypyruvate <=> D-Glycerate. D-Glycerate + NAD+ <=> Hydroxypyruvate + NADH + H+ (R01388, EC 1.1.1.29, 1.1.1.81). Catalysed by glycerate dehydrogenase: 9324707; glyoxylate/hydroxypyruvate reductase: 9316256, 9323920, 9326003.
  2-Phospho-D-glycerate <=> Phosphoenolpyruvate. 2-Phospho-D-glycerate <=> Phosphoenolpyruvate + H2O (R00658, EC 4.2.1.11). Catalysed by enolase 1/2/3: 9312244, 9315682, 9317125, 9325023.
  5-Carboxy-2-pentenoyl-CoA <=> (3S)-3-Hydroxyadipyl-CoA. 5-Carboxy-2-pentenoyl-CoA + H2O <=> (3S)-3-Hydroxyadipyl-CoA (R06942, EC 4.2.1.17). Catalysed by enoyl-CoA hydratase: 9306245.
  (3S)-3-Hydroxyadipyl-CoA <=> 3-Oxoadipyl-CoA. (3S)-3-Hydroxyadipyl-CoA + NAD+ <=> 3-Oxoadipyl-CoA + NADH + H+ (R06941, EC 1.1.1.157). Catalysed by 3-hydroxybutyryl-CoA dehydrogenase: 9298235, 9321144.
  Acetate <=> Acetyl-CoA. ATP + Acetate + CoA <=> AMP + Diphosphate + Acetyl-CoA (R00235, EC 6.2.1.1). Catalysed by acetyl-CoA synthetase: 9304552; acetate/butyrate---CoA ligase: 9319100.
  Formate + Tetrahydrofolate <=> 10-Formyltetrahydrofolate. Tetrahydrofolate + Formate + ATP <=> ADP + Orthophosphate + 10-Formyltetrahydrofolate (R00943, EC 6.3.4.3). Catalysed by formate--tetrahydrofolate ligase: 9330316.
  5,10-Methylenetetrahydrofolate <=> 5-Methyltetrahydrofolate. 5-Methyltetrahydrofolate + NAD+ <=> 5,10-Methylenetetrahydrofolate + NADH + H+ (R07168, EC 1.5.1.54). Catalysed by methylenetetrahydrofolate reductase (NADH): 9312599, 9316155, 9316157.
  (2R)-3-Sulfolactate <=> 3-Sulfopyruvate. (2R)-3-Sulfolactate + NAD+ <=> 3-Sulfopyruvate + NADH + H+ (R07136, EC 1.1.1.37). Catalysed by malate dehydrogenase: 9299740, 9302237, 9328278; malate dehydrogenase: 9309482, 9311912, 9314701, 9318975, 9330491.
  L-Aspartate <=> 4-Phospho-L-aspartate. ATP + L-Aspartate <=> ADP + 4-Phospho-L-aspartate (R00480, EC 2.7.2.4). Catalysed by aspartate kinase: 9307668, 9309674, 9320316; bifunctional aspartokinase / homoserine dehydrogenase 1: 9303996, 9327186.
  4-Phospho-L-aspartate <=> L-Aspartate 4-semialdehyde. L-Aspartate 4-semialdehyde + Orthophosphate + NADP+ <=> 4-Phospho-L-aspartate + NADPH + H+ (R02291, EC 1.2.1.11). Catalysed by aspartate-semialdehyde dehydrogenase: 9328893.
  3-Oxopropanoate <=> Acetyl-CoA. 3-Oxopropanoate + CoA + NAD+ <=> Acetyl-CoA + CO2 + NADH + H+ (R00705, EC 1.2.1.18, 1.2.1.27). Catalysed by malonate-semialdehyde dehydrogenase (acetylating) / methylmalonate-semialdehyde dehydrogenase: 9319892.
  3-Oxopropanoate <=> Acetyl-CoA. 3-Oxopropanoate + CoA + NADP+ <=> Acetyl-CoA + CO2 + NADPH + H+ (R00706, EC 1.2.1.18). Catalysed by malonate-semialdehyde dehydrogenase (acetylating) / methylmalonate-semialdehyde dehydrogenase: 9319892.
  D-Fructose 6-phosphate <=> D-Fructose 1,6-bisphosphate. ATP + D-Fructose 6-phosphate <=> ADP + D-Fructose 1,6-bisphosphate (R00756, EC 2.7.1.11). Catalysed by 6-phosphofructokinase 1: 110224918, 9302233, 9302518, 9303645, 9305311, 9305518, 9314686.
  Oxaloacetate <=> Phosphoenolpyruvate. ATP + Oxaloacetate <=> ADP + Phosphoenolpyruvate + CO2 (R00341, EC 4.1.1.49). Catalysed by phosphoenolpyruvate carboxykinase (ATP): 9301045, 9305033.
  Sulfate <=> Adenylyl sulfate. ATP + Sulfate <=> Diphosphate + Adenylyl sulfate (R00529, EC 2.7.7.4). Catalysed by 3'-phosphoadenosine 5'-phosphosulfate synthase: 9299710, 9304334, 9319450, 9326421.
  Adenylyl sulfate <=> 3'-Phosphoadenylyl sulfate. ATP + Adenylyl sulfate <=> ADP + 3'-Phosphoadenylyl sulfate (R00509, EC 2.7.1.25). Catalysed by adenylylsulfate kinase: 9302772, 9302967, 9319922, 9320483; 3'-phosphoadenosine 5'-phosphosulfate synthase: 9299710, 9304334, 9319450, 9326421.
  Sulfite <=> Hydrogen sulfide. Hydrogen sulfide + 6 Oxidized ferredoxin + 3 H2O <=> Sulfite + 6 Reduced ferredoxin + 6 H+ (R00859, EC 1.8.7.1). Catalysed by sulfite reductase (ferredoxin): 9307173.
  Acetaldehyde <=> Acetate. Acetaldehyde + NAD+ + H2O <=> Acetate + NADH + H+ (R00710, EC 1.2.1.3). Catalysed by aldehyde dehydrogenase (NAD+): 9303098, 9305234, 9313658, 9323192, 9326659, 9327349; aldehyde dehydrogenase family 7 member A1: 9327851.
  Glycolate <=> Glyoxylate. Glycolate + NADP+ <=> Glyoxylate + NADPH + H+ (R00465, EC 1.1.1.79). Catalysed by glyoxylate/hydroxypyruvate reductase: 9316256, 9323920, 9326003; glyoxylate/succinic semialdehyde reductase: 9321794, 9329023.
  Glycolate <=> Glyoxylate. Glycolate + Oxygen <=> Glyoxylate + Hydrogen peroxide (R00475, EC 1.1.3.15). Catalysed by (S)-2-hydroxy-acid oxidase: 110229874, 110230512, 9299068, 9306123, 9318936, 9321110, 9325253.
  Glycolate <=> Glyoxylate. Glycolate + NAD+ <=> Glyoxylate + NADH + H+ (R00717, EC 1.1.1.29). Catalysed by glycerate dehydrogenase: 9324707.
  3-Hydroxypropanoate <=> 3-Oxopropanoate. 3-Hydroxypropanoate + NAD+ <=> 3-Oxopropanoate + NADH + H+ (R01608, EC 1.1.1.59). Catalysed by 3-hydroxyisobutyrate/3-hydroxypropionate dehydrogenase: 9305992.
  Succinate <=> Succinyl-CoA. ITP + Succinate + CoA <=> IDP + Orthophosphate + Succinyl-CoA (R00727, EC 6.2.1.4). Catalysed by succinyl-CoA synthetase alpha subunit: 9307386, 9310186; succinyl-CoA synthetase beta subunit: 9320268.
  Fumarate + Acetoacetate <=> 4-Fumarylacetoacetate. Acetoacetate + Fumarate <=> 4-Fumarylacetoacetate + H2O (R01364, EC 3.7.1.2). Catalysed by fumarylacetoacetase: 9325975.
  (S)-Malate <=> Glyoxylate. (S)-Malate + CoA <=> Acetyl-CoA + H2O + Glyoxylate (R00472, EC 2.3.3.9). Catalysed by malate synthase: 9309187.
  Pyruvate <=> Phosphoenolpyruvate. ATP + Pyruvate <=> ADP + Phosphoenolpyruvate (R00200, EC 2.7.1.40). Catalysed by pyruvate kinase: 9300528, 9300937, 9302016, 9303639, 9307418, 9312246, 9312389, 9312405, 9313721, 9315684, 9318395, 9321600, 9329785.
  Pyruvate <=> Acetyl-CoA. Pyruvate + CoA + NAD+ <=> Acetyl-CoA + CO2 + NADH + H+ (R00209, EC 1.2.1.104). Catalysed by pyruvate dehydrogenase E1 component subunit alpha: 9322716, 9325449, 9329391; pyruvate dehydrogenase E1 component subunit beta: 9300156, 9317413, 9326914; dihydrolipoyl dehydrogenase: 9306249, 9319102, 9321261, 9330152; pyruvate dehydrogenase E2 component (dihydrolipoyllysine-residue acetyltransferase): 9313003, 9313917, 9321064, 9327165, 9330544.
  (S)-3-Hydroxybutanoyl-CoA <=> Acetoacetyl-CoA. (S)-3-Hydroxybutanoyl-CoA + NADP+ <=> Acetoacetyl-CoA + NADPH + H+ (R01976, EC 1.1.1.157). Catalysed by 3-hydroxybutyryl-CoA dehydrogenase: 9298235, 9321144.
  L-Glutamate <=> L-Glutamine. 2 L-Glutamate + 2 Oxidized ferredoxin <=> L-Glutamine + 2-Oxoglutarate + 2 Reduced ferredoxin + 2 H+ (R00021, EC 1.4.7.1). Catalysed by glutamate synthase (ferredoxin): 9309205, 9315983.
  L-Glutamate <=> L-Glutamine. 2 L-Glutamate + NAD+ <=> L-Glutamine + 2-Oxoglutarate + NADH + H+ (R00093, EC 1.4.1.14). Catalysed by glutamate synthase (NADH): 9300320.
  L-Glutamate <=> 2-Oxoglutarate. L-Glutamate + NAD+ + H2O <=> 2-Oxoglutarate + Ammonia + NADH + H+ (R00243, EC 1.4.1.3). Catalysed by glutamate dehydrogenase (NAD(P)+): 9307342, 9307875, 9320484.
  2-Oxoglutarate <=> Succinyl-CoA. 2-Oxoglutarate + CoA + NAD+ <=> Succinyl-CoA + CO2 + NADH + H+ (R08549, EC 1.2.1.105). Catalysed by 2-oxoglutarate dehydrogenase E1 component: 9302761, 9314101; dihydrolipoyl dehydrogenase: 9306249, 9319102, 9321261, 9330152; 2-oxoglutarate dehydrogenase E2 component (dihydrolipoamide succinyltransferase): 9300449, 9305659.
  L-Glutamate <=> 4-Aminobutanoate. L-Glutamate <=> 4-Aminobutanoate + CO2 (R00261, EC 4.1.1.15). Catalysed by glutamate decarboxylase: 110227991, 9309890, 9312861, 9319152, 9324534.
  4-Aminobutanoate <=> Succinate semialdehyde. 4-Aminobutanoate + Pyruvate <=> Succinate semialdehyde + L-Alanine (R10178, EC 2.6.1.96). Catalysed by 4-aminobutyrate---pyruvate transaminase: 9321553.
  L-Glutamate <=> L-Glutamyl-tRNA(Glu). tRNA(Glu) + L-Glutamate + ATP <=> L-Glutamyl-tRNA(Glu) + Diphosphate + AMP (R05578, EC 6.1.1.17). Catalysed by glutamyl-tRNA synthetase: 9302661, 9308294, 9330143.

The pathway described above: Microbial metabolism in diverse environments - Arabidopsis lyrata (lyrate rockcress)
KEGG pathway aly01120
Class: Pathway map
